Thiamine metabolism in Arachnia propionica
Subsystem of 1750.7 (emmamglass/ProbioticsAndWomensHealth), a genome-scale metabolic model of Arachnia propionica. It holds 10 reactions and 12 genes.
The model file names no subsystems; reactions are grouped by the subsystem or pathway that their identifiers have in BiGG, VMH, KEGG or MetaCyc, so a group may be only a fragment of its pathway.
The model names genes by KEGG entries, such as ppc:HMPREF9154_0875. These are probably homologs, not this organism's own genes.

- Toxopyrimidine + ATP <=> ADP + H+ + 4-Amino-5-phosphomethyl-2-methylpyrimidine in the cytosol. Hydroxymethylpyrimidine Kinase (Phosphorylating) (EC 2.7.1.49), encoded by ppc:HMPREF9154_0875.
- 4-Amino-5-phosphomethyl-2-methylpyrimidine + ATP <=> 4-Amino-2-methyl-5-diphosphomethylpyrimidine + ADP in the cytosol. Hydroxymethylpyrimidine Phosphokinase (EC 2.7.4.7), encoded by ppc:HMPREF9154_0875.
- 4-Methyl-5--2-phosphoethyl-thiazole + H+ + 4-Amino-2-methyl-5-diphosphomethylpyrimidine <=> PPi + Thiamine phosphate in the cytosol. Tmp-Ppase (EC 2.5.1.3), encoded by tez:BKM78_12825 or tfa:BW733_05560.
- Thiamine phosphate + H2O => Thiamin + Phosphate + H+ in the cytosol. Rxnqt-4191.D (EC 3.1.3.-, 3.1.3.100, 3.1.3.2), encoded by psuu:Psuf_007680 or llm:llmg_1854 or ppc:HMPREF9154_1392.
- H2O + TPP <=> Phosphate + H+ + Thiamine phosphate in the cytosol. Thiamin Diphosphate Phosphohydrolase (EC 3.6.1.15), encoded by psuu:Psuf_007680 or ppc:HMPREF9154_1392.
- ADP + Thiamine phosphate => ATP + Thiamin in the cytosol. ATP:thiamine phosphotransferase (EC 2.7.1.89), encoded by eta:ETA_20100.
- ATP + Thiamine phosphate => ADP + TPP in the cytosol. ATP:thiamin-phosphate phosphotransferase (EC 2.7.4.16), encoded by actn:L083_6919 or ppc:HMPREF9154_1363.
- Pyruvate + H+ + Glyceraldehyde3-phosphate => CO2 + 1-deoxy-D-xylulose5-phosphate in the cytosol. 1-Deoxy-D-Xylulose-5-Phosphate Synthase (EC 2.2.1.7), encoded by ppc:HMPREF9154_1548.
- 4-Methyl-5--2-hydroxyethyl-thiazole + ATP <=> ADP + H+ + 4-Methyl-5--2-phosphoethyl-thiazole in the cytosol. Hydroxyethylthiazole Kinase (EC 2.7.1.50), encoded by ppc:HMPREF9154_0878.
- Toxopyrimidine + 4-Methyl-5--2-hydroxyethyl-thiazole => H2O + Thiamin in the cytosol. Thiamin Hydrolase (EC 3.5.99.2), encoded by ppc:HMPREF9154_0874.

Genes: psuu:Psuf_007680, llm:llmg_1854, ppc:HMPREF9154_1392, ppc:HMPREF9154_0875, eta:ETA_20100, actn:L083_6919, ppc:HMPREF9154_1363, ppc:HMPREF9154_1548, tez:BKM78_12825, tfa:BW733_05560, ppc:HMPREF9154_0878, ppc:HMPREF9154_0874